946_or_mb1_mdr_rdr_dp_mb2_lib_bz_fix (JorgeAEP/JorgeEspejel_MasterThesis): Nucleotides
Organism: an organism or community that the file does not name
4 reactions and 5 genes.
The model file names no subsystems; reactions are grouped by the subsystem or pathway that their identifiers have in BiGG, VMH, KEGG or MetaCyc, so a group may be only a fragment of its pathway.

1. Adenylate kinase
   CMP + CTP <-> 2 CDP  (cytosol)
   Genes: DJGOON_04358
   MetaNetX MNXR96876

2. Adenylate kinase
   CTP + DCMP <-> CDP + DCDP  (cytosol)
   Genes: DJGOON_04358
   MetaNetX MNXR97054

3. Nucleoside-diphosphatase (dUDP), EC 3.6.1.23
   DUDP + H2O -> DUMP + H+ + Phosphate  (cytosol)
   Genes: DJGOON_05234
   MetaNetX MNXR101932

4. Sulfate adenylyltransferase, EC 2.7.7.4
   ATP + H+ + Sulfate -> Adenosine 5'-phosphosulfate + Diphosphate  (cytosol)
   Genes: DJGOON_04191 or DJGOON_06136 or (DJGOON_04191 and DJGOON_04192)
   Rhea 18133, 18134; KEGG R00529; MetaNetX MNXR104240

Genes: DJGOON_04358, DJGOON_05234, DJGOON_04191, DJGOON_06136, DJGOON_04192